Cardiolipin Biosynthesis CL(i-12:0/i-24:0/a-15:0/i-15:0) (SMP0054661, PW055569)

Organism: Homo sapiens
Category: Metabolite Pathway / Disease

Summary
Cardiolipin (CL) is an important component of the inner mitochondrial membrane where it constitutes about 20% of the total lipid composition. It is essential for the optimal function of numerous enzymes that are involved in mitochondrial energy metabolism. (Wikipedia) Cardiolipin biosynthesis occurs mainly in the mitochondria, but there also exists an alternative synthesis route for CDP-diacylglycerol that takes place in the endoplasmic reticulum. This second route may supplement this pathway. All membrane-localized enzymes are coloured dark green in the image. First, dihydroxyacetone phosphate (or glycerone phosphate) from glycolysis is used by the cytosolic enzyme glycerol-3-phosphate dehydrogenase [NAD(+)] to synthesize sn-glycerol 3-phosphate. Second, the mitochondrial outer membrane enzyme glycerol-3-phosphate acyltransferase esterifies an acyl-group to the sn-1 position of sn-glycerol 3-phosphate to form 1-acyl-sn-glycerol 3-phosphate (lysophosphatidic acid or LPA). Third, the enzyme 1-acyl-sn-glycerol-3-phosphate acyltransferase converts LPA into phosphatidic acid (PA or 1,2-diacyl-sn-glycerol 3-phosphate) by esterifying an acyl-group to the sn-2 position of the glycerol backbone. PA is then transferred to the inner mitochondrial membrane to continue cardiolipin synthesis. Fourth, magnesium-dependent phosphatidate cytidylyltransferase catalyzes the conversion of PA into CDP-diacylglycerol. Fifth, CDP-diacylglycerol--glycerol-3-phosphate 3-phosphatidyltransferase synthesizes phosphatidylglycerophosphate (PGP). Sixth, phosphatidylglycerophosphatase and protein-tyrosine phosphatase dephosphorylates PGP to form phosphatidylglycerol (PG). Last, cardiolipin synthase catalyzes the synthesis of cardiolipin by transferring a phosphatidyl group from a second CDP-diacylglycerol to PG. It requires a divalent metal cation cofactor. Newly synthesized cardiolipins undergo remodeling, a process carried out by the enzyme tafazzin. A mutated tafazzin gene disrupts this post-synthetic remodeling and causes Barth syndrome (BTHS), an X-linked human disease (PMID: 16973164). BTHS patients seem to lack acyl specificity and consequently, many potential cardiolipin species can exist (PMID: 16226238).

Reactions
1. NADH + Dihydroxyacetone phosphate + Hydrogen Ion => NAD + Glycerol 3-phosphate; catalyst: Glycerol-3-phosphate dehydrogenase [NAD(+)], cytoplasmic (GPD1)
2. Isododecanoyl-CoA + Glycerol 3-phosphate => Coenzyme A + LPA(i-12:0/0:0); catalyst: Glycerol-3-phosphate acyltransferase 1, mitochondrial (GPAM)
3. LPA(i-12:0/0:0) + Isotetracosanoyl-CoA => Coenzyme A + PA(i-12:0/i-24:0); catalyst: 1-acyl-sn-glycerol-3-phosphate acyltransferase epsilon (AGPAT5)
4. PA(i-12:0/i-24:0) + Cytidine triphosphate => CDP-DG(i-12:0/i-24:0) + Pyrophosphate; catalyst: Phosphatidate cytidylyltransferase 2 (CDS2); EC 2.7.7.41
5. CDP-DG(i-12:0/i-24:0) + Glycerol 3-phosphate => Cytidine monophosphate + PGP(i-12:0/i-24:0); catalyst: CDP-diacylglycerol--glycerol-3-phosphate 3-phosphatidyltransferase, mitochondrial (PGS1); EC 2.7.8.5
6. Water + PGP(i-12:0/i-24:0) => PG(i-12:0/i-24:0) + Phosphate; catalyst: Phosphatidylglycerophosphatase and protein-tyrosine phosphatase 1 (PTPMT1)
7. PG(i-12:0/i-24:0) + CDP-DG(a-15:0/i-15:0) => Cytidine monophosphate + CL(i-12:0/i-24:0/a-15:0/i-15:0); catalyst: Cardiolipin synthase (CRLS1)

Linked pathways
Glycolysis via Dihydroxyacetone phosphate

Proteins
Phosphatidate cytidylyltransferase 2 (CDS2, O95674); Cardiolipin synthase (CRLS1, Q9UJA2); CDP-diacylglycerol--glycerol-3-phosphate 3-phosphatidyltransferase, mitochondrial (PGS1, Q32NB8); Glycerol-3-phosphate acyltransferase 1, mitochondrial (GPAM, Q9HCL2); Glycerol-3-phosphate dehydrogenase [NAD(+)], cytoplasmic (GPD1, P21695); Phosphatidylglycerophosphatase and protein-tyrosine phosphatase 1 (PTPMT1, Q8WUK0); 1-acyl-sn-glycerol-3-phosphate acyltransferase epsilon (AGPAT5, Q9NUQ2)

Metabolites
CDP-DG(a-15:0/i-15:0); CDP-DG(i-12:0/i-24:0); CL(i-12:0/i-24:0/a-15:0/i-15:0); Coenzyme A; Cytidine monophosphate; Cytidine triphosphate; Dihydroxyacetone phosphate; Glycerol 3-phosphate; Hydrogen Ion; Isododecanoyl-CoA; Isotetracosanoyl-CoA; LPA(i-12:0/0:0); NAD; NADH; PA(i-12:0/i-24:0); PG(i-12:0/i-24:0); PGP(i-12:0/i-24:0); Phosphate; Pyrophosphate; Water

References
PMID 16678169, PMID 21173190, PMID 22409430, PMID 18238778, PMID 16460752, PMID 24549054, PMID 7772607, PMID 14702039, PMID 17974005